ML_bin_33_pep (JianfengLiu1/Biohydrogen_GEMs_iMeta): Murein Biosynthesis
Organism: an organism or community that the file does not name
8 reactions and 6 genes.
The model file names no subsystems; reactions are grouped by the subsystem or pathway that their identifiers have in BiGG, VMH, KEGG or MetaCyc, so a group may be only a fragment of its pathway.

- 2 Undecaprenyl-diphospho-N-acetylmuramoyl-(N-acetylglucosamine)-L-ala-D-glu-meso-2,6-diaminopimeloyl-D-ala-D-ala [cytosol] -> 2 H+ [cytosol] + Two linked disacharide pentapeptide murein units (uncrosslinked, middle of chain) [periplasm] + 2 Undecaprenyl diphosphate [cytosol]. Murein polymerizing transglycosylase, encoded by ML_bin_33_GM001006 or ML_bin_33_GM001010 or ML_bin_33_GM001875.
- Two linked disacharide pentapeptide murein units (uncrosslinked, middle of chain) -> D-Alanine + Two disacharide linked murein units, pentapeptide crosslinked tetrapeptide (A2pm->D-ala) (middle of chain) in the periplasm. Murein crosslinking transpeptidase 1A:(A2pm->D-ala) (periplasm), encoded by ML_bin_33_GM002068.
- H2O + Two disacharide linked murein units, pentapeptide crosslinked tetrapeptide (A2pm->D-ala) (middle of chain) -> D-Alanine + Two disacharide linked murein units, tetrapeptide corsslinked tetrapeptide (A2pm->D-ala) (middle of chain) in the periplasm. Murein D,D-carboxypeptidase (murein5px4p) (periplasm) (EC 3.4.16.4), encoded by ML_bin_33_GM000372 or ML_bin_33_GM000436.
- H2O + Two linked disacharide pentapeptide murein units (uncrosslinked, middle of chain) -> D-Alanine + Two linked disacharide pentapeptide and tetrapeptide murein units (uncrosslinked, middle of chain) in the periplasm. Murein D,D-carboxypeptidase (murein5p5p) (periplasm) (EC 3.4.16.4), encoded by ML_bin_33_GM000372 or ML_bin_33_GM000436.
- H2O + Two linked disacharide pentapeptide and tetrapeptide murein units (uncrosslinked, middle of chain) -> D-Alanine + Two linked disacharide tetrapeptide murein units (uncrosslinked, middle of chain) in the periplasm. Murein D,D-carboxypeptidase (murein5p4p) (periplasm) (EC 3.4.16.4), encoded by ML_bin_33_GM000372 or ML_bin_33_GM000436.
- Two linked disacharide pentapeptide murein units (uncrosslinked, middle of chain) [periplasm] + Undecaprenyl-diphospho-N-acetylmuramoyl-(N-acetylglucosamine)-L-ala-D-glu-meso-2,6-diaminopimeloyl-D-ala-D-ala [cytosol] -> H+ [cytosol] + Three linked disacharide pentapeptide murein units (uncrosslinked, middle of chain) [periplasm] + Undecaprenyl diphosphate [cytosol]. Murein polymerizing transglycosylase 2 (three linked units), encoded by ML_bin_33_GM001010.
- Three linked disacharide pentapeptide murein units (uncrosslinked, middle of chain) -> 2 D-Alanine + Three disacharide linked murein units (pentapeptide crosslinked tetrapeptide (A2pm->D-ala) tetrapeptide corsslinked tetrapeptide (A2pm->D-ala)) (middle of chain) in the periplasm. Murein crosslinking transpeptidase 1A:(A2pm->D-ala) (periplasm), encoded by ML_bin_33_GM002068.
- H2O + Three disacharide linked murein units (pentapeptide crosslinked tetrapeptide (A2pm->D-ala) tetrapeptide corsslinked tetrapeptide (A2pm->D-ala)) (middle of chain) -> D-Alanine + Three disacharide linked murein units (tetrapeptide crosslinked tetrapeptide (A2pm->D-ala) & tetrapeptide corsslinked tetrapeptide (A2pm->D-ala)) (middle of chain) in the periplasm. Murein D,D-carboxypeptidase (murein5px4px4p) (periplasm) (EC 3.4.16.4), encoded by ML_bin_33_GM000372 or ML_bin_33_GM000436.

Genes: ML_bin_33_GM002068, ML_bin_33_GM000372, ML_bin_33_GM000436, ML_bin_33_GM001006, ML_bin_33_GM001010, ML_bin_33_GM001875